Escherichia_coli_K12_SEED_model (Dordt-Statistics-Research/Bacterial-Code), a genome-scale metabolic model of Escherichia coli K-12: subsystems with one or two reactions
The model file names no subsystems; reactions are grouped by the subsystem or pathway that their identifiers have in BiGG, VMH, KEGG or MetaCyc, so a group may be only a fragment of its pathway.

- 5'-deoxyribose -> in the cytosol_0. CustomReaction, encoded by unknown gene.
- S-Adenosyl-4-methylthio-2-oxobutanoate -> in the cytosol_0. CustomReaction, encoded by unknown gene.
Subsystem: Exchange/demand reaction

- CoA + 3-Oxoadipyl-CoA -> Acetyl-CoA + Succinyl-CoA in the cytosol_0. Succinyl CoA acetyl CoA C acyltransferase (EC 2.3.1.174), encoded by fig|83333.1.peg.1387.
Subsystem: Benzoate degradation

- trans-Aconitate <-> cis-Aconitate in the cytosol_0. trans Aconitate delta2 delta3 isomerase (EC 5.3.3.7), encoded by unknown gene.
- S-Adenosyl-L-methionine + trans-Aconitate -> S-Adenosyl-homocysteine + (E)-3-(Methoxycarbonyl)pent-2-enedioate in the cytosol_0. S adenosyl L methionine E prop 1 ene 1 2 3 tricarboxylate (EC 2.1.1.144), encoded by fig|83333.1.peg.1506.
Subsystem: Alternate Carbon

- H2O + ATP -> ADP + H+ + Phosphate in the cytosol_0. ATP phosphohydrolase protein secreting (EC 3.6.3.50), encoded by unknown gene.
- H2O + ATP -> ADP + H+ + Phosphate in the cytosol_0. ATP phosphohydrolase protein secreting (EC 3.6.3.50), encoded by fig|83333.1.peg.651 or fig|83333.1.peg.4074.
Subsystem: Biomass and maintenance functions

- NAD + H2O + Betaine aldehyde -> NADH + 2 H+ + BET in the cytosol_0. p cumic alcohol NAD oxidoreductase (EC 1.2.1.8), encoded by fig|83333.1.peg.309.
Subsystem: Glycine, serine and threonine metabolism

- NADP + H2O + Betaine aldehyde -> NADPH + 2 H+ + BET in the cytosol_0. p Cumic alcohol NADP oxidoreductase (EC 1.2.1.8), encoded by fig|83333.1.peg.309.
Subsystem: Alternate Carbon and Nitrogen source, Amines and Polyamines Metabolism

- 2 H2O2 -> 2 H2O + O2 in the cytosol_0. hydrogen peroxide hydrogen peroxide oxidoreductase (EC 1.11.1.6), encoded by fig|83333.1.peg.1715 or fig|83333.1.peg.3861.
- 2 O2- + 2 H+ -> H2O2 + O2 in the cytosol_0. Superoxide superoxide oxidoreductase (EC 1.15.1.1), encoded by fig|83333.1.peg.3829 or fig|83333.1.peg.1642.
Subsystem: ROS Detoxification

- NAD + Choline -> NADH + H+ + Betaine aldehyde in the cytosol_0. choline dehydrogenase (EC 1.1.1, 1.1.1.1), encoded by fig|83333.1.peg.308.
Subsystem: Other Amino Acid Metabolism

- HCN + H2S2O3 -> Thiocyanate + Sulfite + H+ in the cytosol_0. thiosulfate cyanide sulfurtranserase (EC 2.8.1.1), encoded by fig|83333.1.peg.3359.
Subsystem: Sulfite metabolism

- 2 Flavodoxin semi oxidized + NADPH -> 2 flavodoxin (reduced) + NADP + H+ in the cytosol_0. CustomReaction, encoded by (fig|83333.1.peg.674 and fig|83333.1.peg.3843) or (fig|83333.1.peg.2847 and fig|83333.1.peg.3843).
Subsystem: Iron uptake and metabolism

- H2O2 + 2 GSH -> 2 H2O + Oxidized glutathione in the cytosol_0. Glutathione hydrogen peroxide oxidoreductase (EC 1.11.1.9), encoded by fig|83333.1.peg.1694.
Subsystem: Glutathione metabolism

- H2CO3 + H+ <-> H2O + CO2 in the cytosol_0. Carbonic acid hydro lyase (EC 4.2.1.1), encoded by fig|83333.1.peg.126 or fig|83333.1.peg.336.
Subsystem: Butanoate metabolism

- Chorismate -> Isochorismate in the cytosol_0. Chorismate hydroxymutase (EC 5.4.99.6), encoded by fig|83333.1.peg.593.
Subsystem: Ubiquinone and other terpenoid-quinone biosynthesis

- ATP + PPi <-> ADP + Triphosphate in the cytosol_0. ATP polyphosphate phosphotransferase (EC 2.7.4.1), encoded by fig|83333.1.peg.2470.
- ATP + Phosphate <-> ADP + PPi in the cytosol_0. polyphosphate kinase (EC 2.7.4.1), encoded by fig|83333.1.peg.2470.
Subsystem: Respiration

- Selenide + H2O + ATP -> AMP + Selenophosphate + Phosphate in the cytosol_0. ATP selenide water phosphotransferase (EC 2.7.9.3), encoded by fig|83333.1.peg.1747.
Subsystem: Selenoamino acid metabolism

- Sulfite + 3 NADPH + 5 H+ -> 3 NADP + 3 H2O + H2S in the cytosol_0. hydrogen sulfide NADP oxidoreductase (EC 1.8.1.2), encoded by fig|83333.1.peg.2719 and fig|83333.1.peg.2720.
Subsystem: Sulfur metabolism

- H2O2 + trdrd -> trdox + 2 H2O in the cytosol_0. hydrogen peroxide reductase thioredoxin (EC 1.11.1.15, 1.11.1.16), encoded by (fig|83333.1.peg.2449 and fig|83333.1.peg.3709) or (fig|83333.1.peg.2449 and fig|83333.1.peg.2553) or fig|83333.1.peg.1694.
Subsystem: Cofactor and Prosthetic Group Metabolism

- L-Allothreonine -> Acetaldehyde + Glycine in the cytosol_0. L Allothreonine acetaldehyde lyase (EC 4.1.2.5), encoded by fig|83333.1.peg.2521 or fig|83333.1.peg.856.
- L-Threonine -> Acetaldehyde + Glycine in the cytosol_0. L Threonine acetaldehyde lyase (EC 4.1.2.5), encoded by fig|83333.1.peg.2521 or fig|83333.1.peg.856.
Subsystem: Glycine, serine, alanine, and threonine metabolism

- 2 H2O + Urate + O2 -> Allantoin + H2O2 + CO2 in the cytosol_0. uricase (EC 1.7.3.3), encoded by unknown gene.
Subsystem: Nucleotides and nucleic acids